Pentose phosphate pathway in Enterococcus faecalis D1
Subsystem of AGORA2 Enterococcus faecalis D1, a genome-scale metabolic model of Enterococcus faecalis D1, version 2.01. It holds 22 reactions and 18 genes.

- ATP + 2-deoxy-D-ribose -> 2-deoxy-D-ribose 5-phosphate(2-) + ADP + H+ in the cytosol. Deoxyribokinase (EC 2.7.1.15), encoded by WU9_RS16335. Rhea 30874; KEGG R02750; MetaNetX MNXR97781.
- 2-deoxy-D-ribose 5-phosphate(2-) <-> Acetaldehyde + Glyceraldehyde 3-phosphate in the cytosol. 2-Deoxy-D-ribose-5-phosphate acetaldehyde-lyase (EC 4.1.2.4), encoded by WU9_RS04250. MetaNetX MNXR50871.
- alpha-D-Ribose 5-phosphate + D-xylulose 5-phosphate(2-) <-> Glyceraldehyde 3-phosphate + Sedoheptulose 7-phosphate in the cytosol. Transketolase (EC 2.2.1.1), encoded by 1169247.3.1435_42.peg. MetaNetX MNXR104868.
- D-Erythrose 4-phosphate + D-xylulose 5-phosphate(2-) <-> D-Fructose 6-phosphate + Glyceraldehyde 3-phosphate in the cytosol. Transketolase (EC 2.2.1.1), encoded by 1169247.3.1435_42.peg. KEGG R01830; MetaNetX MNXR104869.
- ATP + Sedoheptulose 7-phosphate -> ADP + H+ + Sedoheptulose 1,7-bisphosphate in the cytosol. ATPSedoheptulose 7-phosphate 1-phosphotransferase (EC 2.7.1.11), encoded by WU9_RS07920. MetaNetX MNXR4174.
- Sedoheptulose 1,7-bisphosphate <-> Dihydroxyacetone phosphate + D-Erythrose 4-phosphate in the cytosol. Sedoheptulose 1,7-bisphosphate D-glyceraldehyde-3-phosphate-lyase (EC 4.1.2.13), encoded by WU9_RS08930. MetaNetX MNXR2186.
- 2-Deoxy-D-ribose 1-phosphate <-> 2-deoxy-D-ribose 5-phosphate(2-) in the cytosol. 2-Deoxy-D-Ribose 1-Phosphate 1, 5-Phosphomutase Ec:5.4.2.7, encoded by WU9_RS04290. MetaNetX MNXR4396.
- D-Glucose 6-phosphate + NADP+ -> 6-phospho-D-glucono-1,5-lactone + H+ + NADPH in the cytosol. glucose 6-phosphate dehydrogenase, encoded by WU9_RS07720.
- 6-phospho-D-glucono-1,5-lactone + H2O -> 6-Phospho-D-gluconate + H+ in the cytosol. 6-Phosphogluconolactonase (EC 3.1.1.31), encoded by 1169247.3.1704_32.peg. Rhea 12559; KEGG R02035; MetaNetX MNXR102539.
- 6-Phospho-D-gluconate -> 2-Dehydro-3-deoxy-D-gluconate 6-phosphate + H2O in the cytosol. 6-phosphogluconate dehydratase (EC 4.2.1.12), no gene assigned. MetaNetX MNXR1874.
- 2-Dehydro-3-deoxy-D-gluconate 6-phosphate -> Glyceraldehyde 3-phosphate + Pyruvate in the cytosol. 2-dehydro-3-deoxy-phosphogluconate aldolase (EC 4.1.2.14), no gene assigned.
- 6-Phospho-D-gluconate + NADP+ -> CO2 + NADPH + D-ribulose 5-phosphate(2-) in the cytosol. Phosphogluconate Dehydrogenase (EC 1.1.1.351, 1.1.1.44), encoded by 1169247.3.2717_18.peg or 1169247.3.913_18.peg. Rhea 10119; KEGG R01528; MetaNetX MNXR100389.
- D-ribulose 5-phosphate(2-) <-> D-xylulose 5-phosphate(2-) in the cytosol. Ribulose 5-Phosphate 3-Epimerase (EC 5.1.3.1), encoded by WU9_RS17090 or WU9_RS10350. KEGG R01529; MetaNetX MNXR104083.
- alpha-D-Ribose 5-phosphate <-> D-ribulose 5-phosphate(2-) in the cytosol. Ribose-5-Phosphate Isomerase (EC 5.3.1.6), encoded by 1169247.3.193_39.peg. MetaNetX MNXR104084.
- D-glucose [extracellular space] + H2O [extracellular space] + Ubiquinone-8 [cytosol] -> D-gluconate [extracellular space] + H+ [extracellular space] + Ubiquinol-8 [cytosol]. Glucose dehydrogenase (ubiquinone-8 as acceptor), no gene assigned. MetaNetX MNXR94190.
- ATP + D-gluconate -> 6-Phospho-D-gluconate + ADP + H+ in the cytosol. gluconokinase (EC 2.7.1.12), encoded by WU9_RS17565. Rhea 19436; KEGG R01737; MetaNetX MNXR100390.
- beta D-glucose + NAD+ <-> Gluconolactone + H+ + NADH in the cytosol. beta-D-Glucose:NAD+ 1-oxoreductase (EC 1.1.1.47), encoded by 1169247.3.122_16.peg. MetaNetX MNXR14840.
- beta D-glucose + NADP+ <-> Gluconolactone + H+ + NADPH in the cytosol. beta-D-Glucose:NADP+ 1-oxoreductase (EC 1.1.1.47), encoded by 1169247.3.122_16.peg. MetaNetX MNXR6068.
- alpha-D-Ribose 1-phosphate <-> alpha-D-Ribose 5-phosphate in the cytosol. Phosphopentomutase (EC 5.4.2.-, 5.4.2.2, 5.4.2.7), encoded by WU9_RS04290. MetaNetX MNXR103115.
- ATP + alpha-D-Ribose 5-phosphate <-> AMP + H+ + 5-Phospho-alpha-D-ribose 1-diphosphate in the cytosol. Phosphoribosylpyrophosphate Synthetase (EC 2.7.6.1), encoded by WU9_RS17290 or WU9_RS12790. MetaNetX MNXR103215.
- ATP + D-ribose -> ADP + H+ + alpha-D-Ribose 5-phosphate in the cytosol. Ribokinase (EC 2.7.1.15), encoded by WU9_RS16335. MetaNetX MNXR103431.
- ATP + D-xylulose -> ADP + H+ + D-xylulose 5-phosphate(2-) in the cytosol. Xylulokinase (EC 2.7.1.17), encoded by WU9_RS05860. KEGG R01639; MetaNetX MNXR105255.

Genes: WU9_RS16335, WU9_RS04250, WU9_RS08930, WU9_RS07720, 1169247.3.2717_18.peg, 1169247.3.913_18.peg, WU9_RS17565, 1169247.3.122_16.peg, WU9_RS07920, 1169247.3.1704_32.peg, WU9_RS04290, WU9_RS17290, WU9_RS12790, WU9_RS17090, WU9_RS10350, 1169247.3.193_39.peg, 1169247.3.1435_42.peg, WU9_RS05860